filtered-Reactions.tbl (DriesClose/Validation-PaRMMoSaHN): guanine and guanosine salvage II
Organism: an organism or community that the file does not name
7 reactions and 3 genes.

1. AMP:diphosphate phospho-D-ribosyltransferase (rxn00139_c0), EC 2.4.2.8
   PRPP + Adenine -> H+ + AMP + PPi  (cytosol)
   Genes: OCPOBL_10820 or OCPOBL_27605

2. IMP:diphosphate phospho-D-ribosyltransferase (rxn00836_c0), EC 2.4.2.8
   PRPP + HYXN -> H+ + PPi + IMP  (cytosol)
   Genes: OCPOBL_27605

3. GMP:diphosphate 5-phospho-alpha-D-ribosyltransferase (rxn00915_c0), EC 2.4.2.22
   PRPP + Guanine -> H+ + PPi + GMP  (cytosol)
   Genes: OCPOBL_10820 or OCPOBL_27605 or OCPOBL_27870

4. XMP:pyrophosphate phosphoribosyltransferase (rxn01544_c0), EC 2.4.2.22
   PRPP + XAN -> H+ + PPi + XMP  (cytosol)
   Genes: OCPOBL_27605 or OCPOBL_27870

5. 6-thioinosine 5'-monophosphate:diphosphate phospho-D-ribosyltransferase (rxn11765_c0), EC 2.4.2.8
   PRPP + Mercaptopurine <-> PPi + 6-Thioinosine 5'-monophosphate  (cytosol)
   Genes: OCPOBL_27605

6. 6-methylthiopurine 5'-monophosphate ribonucleotide:diphosphate phospho-D-ribosyltransferase (rxn11766_c0), EC 2.4.2.8
   PRPP + 6-Methylmercaptopurine -> PPi + 6-Methylthioinosine-5'-monophosphate  (cytosol)
   Genes: OCPOBL_27605

7. 6-thioguanosine monophosphate:diphosphate phospho-D-ribosyltransferase (rxn11773_c0), EC 2.4.2.8
   PRPP + Thioguanine <-> PPi + 6-Thioguanosine monophosphate  (cytosol)
   Genes: OCPOBL_27605